One subsystem of Path2Models BMID000000140803, a genome-scale metabolic model of Saprospira grandis (strain Lewin): 1 reaction and 2 genes.
The model assigns no subsystems; reactions are grouped by the KEGG pathway of their KEGG reaction, so a group may be only a fragment of its pathway. Arrows are two-way because the pipeline did not curate directions.

1. sedoheptulose-7-phosphate:D-glyceraldehyde-3-phosphate glycolaldehydetransferase, EC 2.2.1.-, 2.2.1.1
   sedoheptulose 7-phosphate(2-) + 1-deoxy-1-imino-D-erythrose 4-phosphate <=> 3-amino-3-deoxy-D-fructose 6-phosphate + D-ribose 5-phosphate  (intracellular)
   Genes: SGRA_2040 or SGRA_2041

Subsystem: Biosynthesis of ansamycins